One subsystem of ModelinRefCondition_aicar_c (bgoli/cbmpy-dev), a genome-scale metabolic model of an organism or community that the file does not name: 23 reactions.
The model file names no subsystems; reactions are grouped by the subsystem or pathway that their identifiers have in BiGG, VMH, KEGG or MetaCyc, so a group may be only a fragment of its pathway.

reaction | equation | compartment | EC | gene rule | PMID
Na+/glutamate symport (periplasm) | L-Glutamate [periplasm] + Sodium [periplasm] → L-Glutamate [cytosol] + Sodium [cytosol] | several | - | - | -
hydrogen transport | H2 [periplasm] ⇌ H2 [cytosol] | several | - | - | -
manganese (Mn+2) transport in via proton symport (periplasm) | H+ [periplasm] + Mn2+ [periplasm] → H+ [cytosol] + Mn2+ [cytosol] | several | - | - | -
Bicarbonate transport via ABC system (periplasm) | ATP [cytosol] + H2O [cytosol] + Bicarbonate [periplasm] → ADP [cytosol] + H+ [cytosol] + Bicarbonate [cytosol] + Phosphate [cytosol] | several | - | - | -
Bicarbonate transport (Na/HCO3 cotransport periplasme) | Sodium [periplasm] + Bicarbonate [periplasm] → Bicarbonate [cytosol] + Sodium [cytosol] | several | - | - | -
L-histidine transport via ABC system (periplasm) | ATP [cytosol] + H2O [cytosol] + L-Histidine [periplasm] → ADP [cytosol] + H+ [cytosol] + Phosphate [cytosol] + L-Histidine [cytosol] | several | 3.6.3.21 | - | -
putrescine transport in via proton symport | H+ [periplasm] + Putrescine [periplasm] → H+ [cytosol] + Putrescine [cytosol] | several | - | - | -
L-proline transport via ABC system (periplasm) | ATP [cytosol] + H2O [cytosol] + L-Proline [periplasm] → ADP [cytosol] + H+ [cytosol] + Phosphate [cytosol] + L-Proline [cytosol] | several | - | - | -
acetate reversible transport via proton symport (periplasm) | H+ [periplasm] + Acetate [periplasm] ⇌ H+ [cytosol] + Acetate [cytosol] | several | - | - | -
L-alanine transport via ABC system (periplasm) | ATP [cytosol] + H2O [cytosol] + L-Alanine [periplasm] → ADP [cytosol] + H+ [cytosol] + Phosphate [cytosol] + L-Alanine [cytosol] | several | - | - | -
D-glucose transport in via proton symport (periplasm) | H+ [periplasm] + D-Glucose [periplasm] ⇌ D-Glucose [cytosol] + H+ [cytosol] | several | - | - | -
putrescine transport via ABC system (periplasm) | ATP [cytosol] + H2O [cytosol] + Putrescine [periplasm] → ADP [cytosol] + H+ [cytosol] + Phosphate [cytosol] + Putrescine [cytosol] | several | 3.6.3.31 | - | -
L-leucine transport via ABC system (periplasm) | ATP [cytosol] + H2O [cytosol] + L-Leucine [periplasm] → ADP [cytosol] + H+ [cytosol] + Phosphate [cytosol] + L-Leucine [cytosol] | several | - | - | -
CO2 transport via diffusion ( cytosol to periplasm ) | CO2 [cytosol] → CO2 [periplasm] | several | - | - | -
L-arginine transport via ABC system (periplasm) | ATP [cytosol] + H2O [cytosol] + L-Arginine [periplasm] → ADP [cytosol] + H+ [cytosol] + Phosphate [cytosol] + L-Arginine [cytosol] | several | 3.6.3.21 | - | -
co transport via diffusion (periplasm to cytosol) | Carbon monoxide [periplasm] ⇌ Carbon monoxide [cytosol] | several | - | - | -
L-lysine transport via ABC system (periplasm) | ATP [cytosol] + H2O [cytosol] + L-Lysine [periplasm] → ADP [cytosol] + H+ [cytosol] + Phosphate [cytosol] + L-Lysine [cytosol] | several | 3.6.3.21 | - | -
calcium transport via ABC system (periplasm) | ATP [cytosol] + H2O [cytosol] + Calcium [periplasm] → ADP [cytosol] + H+ [cytosol] + Phosphate [cytosol] + Calcium [cytosol] | several | 3.6.3, 3.6.3.8 | - | -
Nitrate transport via ABC system (periplasm) | ATP [cytosol] + H2O [cytosol] + Nitrate [periplasm] → ADP [cytosol] + H+ [cytosol] + Phosphate [cytosol] + Nitrate [cytosol] | several | 3.6.3.26 | - | -
spermidine transport via ABC system (periplasm) | ATP [cytosol] + H2O [cytosol] + Spermidine [periplasm] → ADP [cytosol] + H+ [cytosol] + Phosphate [cytosol] + Spermidine [cytosol] | several | 3.6.3.31 | - | -
H2O transport via diffusion (periplasm) | H2O [periplasm] ⇌ H2O [cytosol] | several | - | - | -
L-glutamine transport via ABC system (periplasm) | ATP [cytosol] + H2O [cytosol] + L-Glutamine [periplasm] → ADP [cytosol] + H+ [cytosol] + Phosphate [cytosol] + L-Glutamine [cytosol] | several | 3.6.3.21 | - | -
Cyanate transport via proton symport (periplasm) | H+ [periplasm] + Cyanate [periplasm] → H+ [cytosol] + Cyanate [cytosol] | several | - | - | -

Subsystem: Transport, Inner Membrane